Pathway: DNA replication - Dehalococcoides mccartyi BTF08
KEGG pathway dmc03030
Organism: Dehalococcoides mccartyi BTF08 (Prokaryotes > Bacteria > Chloroflexota > Dehalococcoides)
The steps and any description are KEGG's general ones. This genome's genes are matched to them by orthology.
Class: Genetic Information Processing > Replication and repair

[Genes]
  dnaE (btf_1340): DNA polymerase III alpha subunit [K02337; EC 2.7.7.7]
  dnaX (btf_546): DNA polymerase III subunit gamma and tau [K02343; EC 2.7.7.7]
  holB (btf_498): DNA polymerase III delta prime subunit [K02341; EC 2.7.7.7]
  btf_45: DNA polymerase III delta subunit [K02340; EC 2.7.7.7]
  dnaN (btf_1106): DNA polymerase III beta subunit [K02338; EC 2.7.7.7]
  btf_280: Beta clamp domain protein [K02338; EC 2.7.7.7]
  dnaB (btf_503): replicative DNA helicase [K02314; EC 5.6.2.3]
  dnaG (btf_514): DNA primase [K02316; EC 2.7.7.101]
  btf_9991: single-stranded DNA-binding protein [K03111]
  rnhB (btf_703): ribonuclease HII [K03470; EC 3.1.26.4]
  polA (btf_1268): DNA polymerase I [K02335; EC 2.7.7.7]
  ligA (btf_558): DNA ligase [K01972; EC 6.5.1.2]
